Sulfur metabolism - Methanothermobacter sp. EMTCatA1
KEGG pathway mete00920
Organism: Methanothermobacter sp. EMTCatA1 (Prokaryotes > Archaea > Methanobacteriota > Methanothermobacter)
Derived from the reference map by orthology, which does not show that the pathway is active here.
Class: Metabolism > Energy metabolism

Sulfur is an essential element for life and the metabolism of organic sulfur compounds plays an important role in the global sulfur cycle. Sulfur occurs in various oxidation states ranging from +6 in sulfate to -2 in sulfide (H2S). Sulfate reduction can occur in both an energy consuming assimilatory pathway and an energy producing dissimilatory pathway. The assimilatory pathway, which is found in a wide range of organisms, produces reduced sulfur compounds for the biosynthesis of S-containing amino acids and does not lead to direct excretion of sulfide. In the dissimilatory pathway, which is restricted to obligatory anaerobic bacterial and archaeal lineages, sulfate (or sulfur) is the terminal electron acceptor of the respiratory chain producing large quantities of inorganic sulfide. Both pathways start from the activation of sulfate by reaction with ATP to form adenylyl sulfate (APS). In the assimilatory pathway APS is converted to 3'-phosphoadenylyl sulfate (PAPS) and then reduced to sulfite, and sulfite is further reduced to sulfide by the assimilatory sulfite reductase. In the dissimilatory pathway APS is directly reduced to sulfite, and sulfite is further reduced to sulfide by the dissimilatory sulfite reductase. The capacity for oxidation of sulfur is quite widespread among bacteria and archaea, comprising phototrophs and chemolithoautotrophs. The SOX (sulfur-oxidation) system is a well-known sulfur oxidation pathway and is found in both photosynthetic and non-photosynthetic sulfur-oxidizing bacteria. Green sulfur bacteria and purple sulfur bacteria carry out anoxygenic photosynthesis with reduced sulfur compounds such as sulfide and elemental sulfur, as well as thiosulfate (in some species with the SOX system), as the electron donor for photoautotrophic growth. In some chemolithoautotrophic sulfur oxidizers (such as Thiobacillus denitrificans), it has been suggested that dissimilatory sulfur reduction enzymes operate in the reverse direction, forming a sulfur oxidation pathway from sulfite to APS and then to sulfate.

## Reactions
  Thiosulfate => Sulfite. Thiosulfate + Cyanide ion <=> Sulfite + Thiocyanate (R01931, EC 2.8.1.1). Catalysed by thiosulfate/3-mercaptopyruvate sulfurtransferase: rhdA (tca_00593).
  L-Homoserine => O-Succinyl-L-homoserine. Succinyl-CoA + L-Homoserine <=> CoA + O-Succinyl-L-homoserine (R01777, EC 2.3.1.46). Catalysed by homoserine O-acetyltransferase/O-succinyltransferase: metX (tca_01758).
